A KEGG organism pathway
Organism: Mycoplasma capricolum subsp. capripneumoniae ILRI181 (Prokaryotes > Bacteria > Mycoplasmatota > Mycoplasma)
Derived from the reference map by orthology, which does not show that the pathway is active here.

Reaction sequence 1:
(1) Pyruvate + Thiamin diphosphate => 2-(alpha-Hydroxyethyl)thiamine diphosphate. Pyruvate + Thiamin diphosphate <=> 2-(alpha-Hydroxyethyl)thiamine diphosphate + CO2 (R00014, EC 1.2.4.1). Catalysed by pyruvate dehydrogenase E1 component subunit alpha: pdhA (MCCPILRI181_00279); pyruvate dehydrogenase E1 component subunit beta: pdhB (MCCPILRI181_00280).
(2) 2-(alpha-Hydroxyethyl)thiamine diphosphate + Enzyme N6-(lipoyl)lysine <=> [Dihydrolipoyllysine-residue acetyltransferase] S-acetyldihydrolipoyllysine + Thiamin diphosphate (R03270, EC 1.2.4.1). Catalysed by pyruvate dehydrogenase E1 component subunit alpha: pdhA; pyruvate dehydrogenase E1 component subunit beta: pdhB.
(3) [Dihydrolipoyllysine-residue acetyltransferase] S-acetyldihydrolipoyllysine <=> Acetyl-CoA + Enzyme N6-(dihydrolipoyl)lysine. Acetyl-CoA + Enzyme N6-(dihydrolipoyl)lysine <=> CoA + [Dihydrolipoyllysine-residue acetyltransferase] S-acetyldihydrolipoyllysine (R02569, EC 2.3.1.12). Catalysed by pyruvate dehydrogenase E2 component (dihydrolipoyllysine-residue acetyltransferase): pdhC (MCCPILRI181_00281).
Alternative to steps 1-3: Pyruvate => Acetyl-CoA. Pyruvate + CoA + NAD+ <=> Acetyl-CoA + CO2 + NADH + H+ (R00209, EC 1.2.1.104). Catalysed by pyruvate dehydrogenase E1 component subunit alpha: pdhA; pyruvate dehydrogenase E1 component subunit beta: pdhB; dihydrolipoyl dehydrogenase: lpd (MCCPILRI181_00515), pdhD (MCCPILRI181_00282); pyruvate dehydrogenase E2 component (dihydrolipoyllysine-residue acetyltransferase): pdhC.
(4) Enzyme N6-(dihydrolipoyl)lysine <=> Enzyme N6-(lipoyl)lysine. Enzyme N6-(dihydrolipoyl)lysine + NAD+ <=> Enzyme N6-(lipoyl)lysine + NADH + H+ (R07618, EC 1.8.1.4). Catalysed by dihydrolipoyl dehydrogenase: lpd, pdhD.

Reaction sequence 2:
(1) Acetyl-CoA <=> Acetyl phosphate. Acetyl-CoA + Orthophosphate <=> CoA + Acetyl phosphate (R00230, EC 2.3.1.8). Catalysed by phosphate acetyltransferase: pta (MCCPILRI181_00283).
(2) Acetyl phosphate <=> Acetate. ATP + Acetate <=> ADP + Acetyl phosphate (R00315, EC 2.7.2.1). Catalysed by acetate kinase: ackA (MCCPILRI181_00284).

Further reactions:
Phosphoenolpyruvate => Pyruvate. ATP + Pyruvate <=> ADP + Phosphoenolpyruvate (R00200, EC 2.7.1.40). Catalysed by pyruvate kinase: pykF (MCCPILRI181_00274).
Phosphoenolpyruvate => Pyruvate. Nucleoside triphosphate + Pyruvate <=> NDP + Phosphoenolpyruvate (R02320, EC 2.7.1.40). Catalysed by pyruvate kinase: pykF.
(S)-Lactate <=> Pyruvate. (S)-Lactate + NAD+ <=> Pyruvate + NADH + H+ (R00703, EC 1.1.1.27). Catalysed by L-lactate dehydrogenase: ldh (MCCPILRI181_00529).

Name of this pathway: Pyruvate metabolism - Mycoplasma capricolum subsp. capripneumoniae ILRI181
KEGG pathway mcar00620
Class: Metabolism > Carbohydrate metabolism

Modules complete in this genome:
Phosphate acetyltransferase-acetate kinase pathway, acetyl-CoA => acetate (M00579)
Pyruvate oxidation, pyruvate => acetyl-CoA (M00307)
